166501.0 (lanl/friendlyNets): Purine metabolism
Organism: Thermobaculum terrenum
47 reactions and 31 genes.
The model file names no subsystems; reactions are grouped by the subsystem or pathway that their identifiers have in BiGG, VMH, KEGG or MetaCyc, so a group may be only a fragment of its pathway.

1. XTP pyrophosphohydrolase, EC 3.6.1.-, 3.6.1.19, 3.6.1.66
   XTP + H2O → XMP + PPi + 2 H+  (cytosol)
   Genes: ACZ42716.1

2. Xanthosine-5'-phosphate:L-glutamine amido-ligase (AMP-forming), EC 6.3.5.2
   H2O + ATP + L-Glutamine + XMP → GMP + PPi + AMP + L-Glutamate + 3 H+  (cytosol)
   Genes: ACZ41876.1 or ACZ41876.1

3. ATP:GMP phosphotransferase, EC 2.7.4.8
   ATP + H+ + GMP ⇌ ADP + GDP  (cytosol)
   Genes: ACZ42544.1

4. IMP:NAD+ oxidoreductase, EC 1.1.1.205
   H2O + NAD + IMP ⇌ NADH + H+ + XMP  (cytosol)
   Genes: ACZ41421.1

5. guanosine-3',5'-bis(diphosphate) 3'-diphosphohydrolase, EC 3.1.7.2
   Guanosine 3',5'-bis(diphosphate) + H2O → GDP + PPi  (cytosol)
   Genes: ACZ41914.1

6. ATP:AMP phosphotransferase, EC 2.7.4.3
   ATP + AMP + H+ ⇌ 2 ADP  (cytosol)
   Genes: ACZ41653.1

7. Xanthosine ribohydrolase, EC 3.2.2.1, 3.2.2.8
   Xanthosine + H2O ⇌ D-Ribose + XAN  (cytosol)
   Genes: ACZ41487.1 or ACZ43210.1

8. Inosine ribohydrolase, EC 3.2.2.1, 3.2.2.2, 3.2.2.8
   Inosine + H2O ⇌ D-Ribose + HYXN  (cytosol)
   Genes: ACZ41487.1 or ACZ43210.1

9. Guanosine ribohydrolase, EC 3.2.2.1, 3.2.2.8
   Guanosine + H2O ⇌ D-Ribose + Guanine  (cytosol)
   Genes: ACZ41487.1 or ACZ43210.1

10. GMP:diphosphate 5-phospho-alpha-D-ribosyltransferase, EC 2.4.2.22, 2.4.2.7, 2.4.2.8
   Guanine + PRPP → PPi + H+ + GMP  (cytosol)
   Genes: ACZ40956.1

11. IMP:diphosphate phospho-D-ribosyltransferase, EC 2.4.2.8
   PRPP + HYXN → IMP + PPi + H+  (cytosol)
   Genes: ACZ40956.1

12. IMP:L-aspartate ligase (GDP-forming), EC 6.3.4.4
   GTP + L-Aspartate + IMP → Phosphate + GDP + 2 H+ + Adenylosuccinate  (cytosol)
   Genes: ACZ41984.1

13. N6-(1,2-dicarboxyethyl)AMP AMP-lyase (fumarate-forming), EC 4.3.2.2
   Adenylosuccinate ⇌ AMP + Fumarate  (cytosol)
   Genes: ACZ41927.1 or ACZ41927.1

14. 1-(5'-Phosphoribosyl)-5-amino-4-(N-succinocarboxamide)-imidazole AMP-lyase, EC 4.3.2.2
   SAICAR ⇌ H+ + Fumarate + AICAR  (cytosol)
   Genes: ACZ41927.1

15. 1-(5'-Phosphoribosyl)-5-amino-4-imidazolecarboxamide:pyrophosphate phosphoribosyltransferase, EC 2.4.2.7
   AICAR + PPi + H+ ⇌ 5-Amino-4-imidazolecarboxyamide + PRPP  (cytosol)
   Genes: ACZ41709.1

16. AMP:diphosphate phospho-D-ribosyltransferase, EC 2.4.2.7, 2.4.2.8
   Adenine + PRPP → PPi + AMP + H+  (cytosol)
   Genes: ACZ41709.1

17. 5-phosphoribosylamine:diphosphate phospho-alpha-D-ribosyltransferase (glutamate-amidating), EC 2.4.2.14
   H2O + L-Glutamine + PRPP → 5-Phosphoribosylamine + PPi + L-Glutamate + H+  (cytosol)
   Genes: ACZ42099.1

18. 5-Phospho-D-ribosylamine:glycine ligase (ADP-forming), EC 6.3.4.13
   ATP + Glycine + 5-Phosphoribosylamine → ADP + Phosphate + H+ + GAR  (cytosol)
   Genes: ACZ41877.1

19. 10-Formyltetrahydrofolate:5'-phosphoribosylglycinamide formyltransferase, EC 2.1.2.2
   10-Formyltetrahydrofolate + GAR ⇌ H+ + Tetrahydrofolate + N-Formyl-GAR  (cytosol)
   Genes: ACZ42313.1

20. 10-Formyltetrahydrofolate:5'-phosphoribosyl-5-amino-4-imidazolecarboxamide formyltransferase, EC 2.1.2.3
   10-Formyltetrahydrofolate + AICAR ⇌ Tetrahydrofolate + FAICAR  (cytosol)
   Genes: ACZ42312.1

21. IMP 1,2-hydrolase (decyclizing), EC 2.1.2.3, 3.5.4.10
   H2O + IMP ⇌ FAICAR  (cytosol)
   Genes: ACZ42312.1

22. 5'-Phosphoribosylformylglycinamide:L-glutamine amido-ligase (ADP-forming), EC 6.3.5.3
   H2O + ATP + L-Glutamine + N-Formyl-GAR → ADP + Phosphate + L-Glutamate + H+ + 5'-Phosphoribosylformylglycinamidine  (cytosol)
   Genes: ACZ41931.1 and ACZ41930.1 and ACZ41929.1

23. 2-(Formamido)-N1-(5-phosphoribosyl)acetamidine cyclo-ligase (ADP-forming), EC 6.3.3.1
   5'-Phosphoribosylformylglycinamidine + ATP → AIR + ADP + Phosphate + H+  (cytosol)
   Genes: ACZ43528.1

24. ATP:GDP phosphotransferase, EC 2.7.4.6
   ATP + GDP ⇌ ADP + GTP  (cytosol)
   Genes: ACZ42289.1

25. 5-carboxyamino-1-(5-phospho-D-ribosyl)imidazole carboxymutase, EC 5.4.99.18
   5-phosphoribosyl-5-carboxyaminoimidazole ⇌ 5'-Phosphoribosyl-4-carboxy-5-aminoimidazole  (cytosol)
   Genes: ACZ42311.1

26. 1-(5-Phosphoribosyl)-5-amino-4-carboxyimidazole:L-aspartate ligase (ADP-forming), EC 6.3.2.6
   5'-Phosphoribosyl-4-carboxy-5-aminoimidazole + ATP + L-Aspartate → SAICAR + ADP + Phosphate + H+  (cytosol)
   Genes: ACZ41928.1

27. ATP:IDP phosphotransferase, EC 2.7.4.6
   IDP + ATP ⇌ ADP + ITP  (cytosol)
   Genes: ACZ42289.1

28. Inosine 5'-triphosphate pyrophosphohydrolase, EC 3.6.1.-, 3.6.1.19, 3.6.1.8
   ITP + H2O → PPi + 2 H+ + IMP  (cytosol)
   Genes: ACZ42716.1

29. ADPribose ribophosphohydrolase, EC 3.6.1.-, 3.6.1.13, 3.6.1.21
   ADPribose + H2O → AMP + 2 H+ + ribose-5-phosphate  (cytosol)
   Genes: ACZ41977.1

30. 2'-Deoxyadenosine 5'-diphosphate:oxidized-thioredoxin 2'-oxidoreductase, EC 1.17.4.1
   ADP + trdrd → H2O + dADP + trdox  (cytosol)
   Genes: ACZ43510.1 or ACZ43509.1

31. ATP:dAMP phosphotransferase, EC 2.7.4.11, 2.7.4.3
   dAMP + ATP + H+ ⇌ ADP + dADP  (cytosol)
   Genes: ACZ41653.1

32. dATP:pyruvate 2-O-phosphotransferase, EC 2.7.1.40
   Pyruvate + dATP ⇌ Phosphoenolpyruvate + H+ + dADP  (cytosol)
   Genes: ACZ42607.1

33. dGTP:pyruvate 2-O-phosphotransferase, EC 2.7.1.40
   dGTP + Pyruvate ⇌ dGDP + Phosphoenolpyruvate + H+  (cytosol)
   Genes: ACZ42607.1

34. ATP:(d)GMP phosphotransferase, EC 2.7.4.12, 2.7.4.8
   dGMP + ATP + H+ ⇌ ADP + dGDP  (cytosol)
   Genes: ACZ42544.1

35. ATP:dGDP phosphotransferase, EC 2.7.4.6
   ATP + dGDP ⇌ ADP + dGTP  (cytosol)
   Genes: ACZ42289.1

36. 2'-Deoxyguanosine 5'-triphosphate diphosphohydrolase, EC 3.6.1.-, 3.6.1.19
   H2O + dGTP → PPi + 2 H+ + dGMP  (cytosol)
   Genes: ACZ41866.1

37. ATP:dADP phosphotransferase, EC 2.7.4.6
   ATP + dADP ⇌ ADP + dATP  (cytosol)
   Genes: ACZ42289.1

38. ATP:sulfate adenylyltransferase, EC 2.7.7.4
   ATP + Sulfate → PPi + APS  (cytosol)
   Genes: ACZ40962.1

39. ATP:adenylylsulfate 3'-phosphotransferase, EC 2.7.1.25
   APS + ATP → 3-phosphoadenylylsulfate + ADP + H+  (cytosol)
   Genes: ACZ40961.1

40. GTP:pyruvate 2-O-phosphotransferase, EC 2.7.1.40
   Pyruvate + GTP → GDP + Phosphoenolpyruvate + H+  (cytosol)
   Genes: ACZ42607.1

41. ATP:GTP 3'-diphosphotransferase, EC 2.7.6.5
   ATP + GTP → Guanosine 5'-triphosphate,3'-diphosphate + AMP + 2 H+  (cytosol)
   Genes: ACZ41914.1

42. GTP diphosphohydrolase (diphosphate-forming), EC 3.6.1.19, 3.6.1.8
   H2O + GTP → PPi + 2 H+ + GMP  (cytosol)
   Genes: ACZ41866.1

43. 2'-Deoxyguanosine 5'-diphosphate:oxidized-thioredoxin 2'-oxidoreductase, EC 1.17.4.1
   GDP + trdrd → H2O + dGDP + trdox  (cytosol)
   Genes: ACZ43510.1 or ACZ43509.1 or ACZ41900.1

44. ATP diphosphohydrolase (diphosphate-forming), EC 3.6.1.8
   H2O + ATP → PPi + AMP + 2 H+  (cytosol)
   Genes: ACZ41866.1

45. 2'-Deoxyinosine-5'-triphosphate pyrophosphohydrolase, EC 3.6.1.-, 3.6.1.19
   dITP + H2O → dIMP + PPi + 2 H+  (cytosol)
   Genes: ACZ42716.1

46. rxn04457
   5-Hydroxy-2-oxo-4-ureido-2,5-dihydro-1H-imidazole-5-carboxylate → (R)-Allantoin + CO2  (cytosol)

47. ATP:adenosine 5'-phosphotransferase, EC 2.7.1.20, 2.7.1.74
   ATP + Adenosine → ADP + AMP + H+  (cytosol)